Path2Models BMID000000141047: Pentose phosphate pathway
Organism: Bifidobacterium bifidum (strain PRL2010)
17 reactions and 26 genes.
The model assigns no subsystems; reactions are grouped by the KEGG pathway of their KEGG reaction, so a group may be only a fragment of its pathway. Arrows are two-way because the pipeline did not curate directions.

reaction | equation | compartment | EC | gene rule | PMID
MNXR2184_i: D-fructose-1,6-bisphosphate D-glyceraldehyde-3-phosphate-lyase (glycerone-phosphate-forming) | D-fructofuranose 1,6-bisphosphate(4-) <=> D-glyceraldehyde 3-phosphate + glycerone phosphate | intracellular | 4.1.2.13 | BBPR_0139 or MetaCyc_GHBC_133_MONOMER | -
MNXR56324_i: Sedoheptulose-7-phosphate:D-glyceraldehyde-3-phosphate glycolaldehyde transferase | sedoheptulose 7-phosphate(2-) + D-glyceraldehyde 3-phosphate <=> D-xylulose 5-phosphate(2-) + D-ribose 5-phosphate | intracellular | 2.2.1.1 | BBPR_1028 or MetaCyc_GHBC_991_MONOMER | -
MNXR55861_i: ATP:D-ribose-5-phosphate diphosphotransferase | H(+) + AMP + 5-phosphoribosyl diphosphate <=> ATP + D-ribose 5-phosphate | intracellular | 2.7.6.1 | BBPR_0265 or BBPR_1126 or MetaCyc_GHBC_257_MONOMER or MetaCyc_GHBC_1088_MONOMER | -
MNXR55894_i: D-ribose-5-phosphate aldose-ketose-isomerase | D-ribulose 5-phosphate(2-) <=> D-ribose 5-phosphate | intracellular | 5.3.1.20, 5.3.1.6 | BBPR_1516 or MetaCyc_GHBC_1463_MONOMER | -
MNXR55844_i: D-Ribose 1,5-phosphomutase | alpha-D-ribose 1-phosphate(2-) <=> D-ribose 5-phosphate | intracellular | 5.4.2.2, 5.4.2.7 | BBPR_1512 | -
MNXR4653_i: D-Ribulose-5-phosphate 3-epimerase | D-xylulose 5-phosphate(2-) <=> D-ribulose 5-phosphate(2-) | intracellular | 5.1.3.1 | BBPR_0998 or MetaCyc_GHBC_958_MONOMER | -
MNXR2793_i: 6-phospho-D-gluconate:NADP+ 2-oxidoreductase (decarboxylating) | CO(2) + D-ribulose 5-phosphate(2-) + NADPH <=> 6-phosphonatooxy-D-gluconate + NADP(+) | intracellular | 1.1.1.-, 1.1.1.44 | BBPR_1497 or MetaCyc_GHBC_1444_MONOMER | -
MNXR4190_i: 6-Phospho-D-glucono-1,5-lactone lactonohydrolase | H2O + 6-O-phosphono-D-glucono-1,5-lactone <=> H(+) + 6-phosphonatooxy-D-gluconate | intracellular | 3.1.1.31 | BBPR_1498 or MetaCyc_GHBC_1445_MONOMER | -
MNXR2456_i: D-glucose-6-phosphate:NADP+ 1-oxidoreductase | H(+) + 6-O-phosphono-D-glucono-1,5-lactone + NADPH <=> NADP(+) + beta-D-glucose 6-phosphate(2-) | intracellular | 1.1.1.49 | BBPR_1500 or MetaCyc_GHBC_1447_MONOMER | -
MNXR6501_i: alpha-D-Glucose 6-phosphate ketol-isomerase | alpha-D-glucose 6-phosphate(2-) <=> beta-D-glucose 6-phosphate(2-) | intracellular | 5.1.3.15, 5.3.1.9 | BBPR_0354 or BBPR_1403 | -
MNXR6884_i: D-gluconate:NADP+ 2-oxidoreductase | H(+) + 2-dehydro-D-gluconate + NADPH <=> D-gluconate + NADP(+) | intracellular | 1.1.1.215 | MetaCyc_GHBC_524_MONOMER | -
MNXR5689_i: D-Glucono-1,5-lactone lactonohydrolase | H2O + D-glucono-1,5-lactone <=> H(+) + D-gluconate | intracellular | 3.1.1.17 | - | -
MNXR35646_i: D-Fructose 6-phosphate:D-glyceraldehyde-3-phosphate glycolaldehyde transferase | D-xylulose 5-phosphate(2-) + D-erythrose 4-phosphate(2-) <=> D-glyceraldehyde 3-phosphate + beta-D-fructofuranose 6-phosphate(2-) | intracellular | 2.2.1.1 | BBPR_1028 or MetaCyc_GHBC_991_MONOMER | -
MNXR35645_i: sedoheptulose-7-phosphate:D-glyceraldehyde-3-phosphate glyceronetransferase | D-erythrose 4-phosphate(2-) + beta-D-fructofuranose 6-phosphate(2-) <=> sedoheptulose 7-phosphate(2-) + D-glyceraldehyde 3-phosphate | intracellular | 2.2.1.2 | BBPR_1029 or MetaCyc_GHBC_992_MONOMER | -
MNXR5894_i: D-Xylulose 5-phosphate D-glyceraldehyde-3-phosphate-lyase (adding phosphate; acetyl-phosphate-forming) | H2O + acetyl phosphate(2-) + D-glyceraldehyde 3-phosphate <=> D-xylulose 5-phosphate(2-) + phosphate | intracellular | 4.1.2.22, 4.1.2.9 | MetaCyc_GHBC_736_MONOMER | -
MNXR35757_i: alpha-D-Glucose 6-phosphate ketol-isomerase | beta-D-fructofuranose 6-phosphate(2-) <=> alpha-D-glucose 6-phosphate(2-) | intracellular | 5.3.1.9 | BBPR_0354 or MetaCyc_GHBC_347_MONOMER | -
MNXR39694_i: ATP:D-fructose-6-phosphate 1-phosphotransferase | H(+) + D-fructofuranose 1,6-bisphosphate(4-) + ADP <=> ATP + beta-D-fructofuranose 6-phosphate(2-) | intracellular | 2.7.1.11 | - | -

Genes: BBPR_0139, MetaCyc_GHBC_133_MONOMER, BBPR_0354, MetaCyc_GHBC_347_MONOMER, BBPR_1403, BBPR_0265, BBPR_1126, MetaCyc_GHBC_257_MONOMER, MetaCyc_GHBC_1088_MONOMER, BBPR_1028, MetaCyc_GHBC_991_MONOMER, BBPR_1516, MetaCyc_GHBC_1463_MONOMER, BBPR_0998, MetaCyc_GHBC_958_MONOMER, BBPR_1497, MetaCyc_GHBC_1444_MONOMER, BBPR_1498, MetaCyc_GHBC_1445_MONOMER, BBPR_1500, MetaCyc_GHBC_1447_MONOMER, BBPR_1029, MetaCyc_GHBC_992_MONOMER, BBPR_1512, MetaCyc_GHBC_736_MONOMER, MetaCyc_GHBC_524_MONOMER